Lactobacillus reuteri MM4-1A (Tjmoutinho/Lactobacillus): Drug metabolism - cytochrome P450
Organism: Limosilactobacillus reuteri MM4-1A
3 reactions and 4 genes.
The model file names no subsystems; reactions are grouped by the subsystem or pathway that their identifiers have in BiGG, VMH, KEGG or MetaCyc, so a group may be only a fragment of its pathway.

1. 4-hydroxy-5-phenyltetrahydro-1,3-oxazin-2-one:NAD+ oxidoreductase (rxn11838_c), EC 1.1.1.1
   NAD + 4-Hydroxy-5-phenyltetrahydro-1,3-oxazin-2-one <=> NADH + H+ + 5-Phenyl-1,3-oxazinane-2,4-dione  (cytosol)
   Genes: 548485_._3_._peg_._1694 or 548485_._3_._peg_._673 or 548485_._3_._peg_._730 or 548485_._3_._peg_._769

2. alcophosphamide:NAD+ oxidoreductase (rxn11809_c), EC 1.1.1.1
   NADH + H+ + Aldophosphamide <=> NAD + Alcophosphamide  (cytosol)
   Genes: 548485_._3_._peg_._1694 or 548485_._3_._peg_._673 or 548485_._3_._peg_._730 or 548485_._3_._peg_._769

3. 2-phenyl-1,3-propanediol monocarbamate:NAD+ oxidoreductase (rxn11834_c), EC 1.1.1.1
   NAD + 2-Phenyl-1,3-propanediol monocarbamate <=> NADH + H+ + 3-Carbamoyl-2-phenylpropionaldehyde  (cytosol)
   Genes: 548485_._3_._peg_._1694 or 548485_._3_._peg_._673 or 548485_._3_._peg_._730 or 548485_._3_._peg_._769

Genes: 548485_._3_._peg_._1694, 548485_._3_._peg_._673, 548485_._3_._peg_._730, 548485_._3_._peg_._769